Phycisphaera-mikurensis (paromita98/RECONSTRUCTION-OF-GENOME-SCALE-METABOLIC-MODEL): pentachlorophenol degradation
Organism: Phycisphaera mikurensis
3 reactions and 1 gene.

- H+ + NADH + Maleylacetate -> NAD + 3-Oxoadipate in the cytosol. 3-oxoadipate:NAD+ oxidoreductase (EC 1.3.1.32), encoded by NC_017080_1_3040676_3042100. KEGG R02988; MetaNetX MNXR107871.
- H+ + NADPH + Maleylacetate -> NADP + 3-Oxoadipate in the cytosol. 3-oxoadipate:NADP+ oxidoreductase (EC 1.3.1.32), encoded by NC_017080_1_3040676_3042100. KEGG R02989; MetaNetX MNXR107872.
- H+ + NADH + 5-Methylmaleylacetate -> NAD + 2-Methyl-3-oxoadipate in the cytosol. maleylacetate reductase (EC 1.3.1.32), encoded by NC_017080_1_3040676_3042100.